Tyrosine metabolism in Mycobacterium abscessus 5S 1215
Subsystem of AGORA2 Mycobacterium abscessus 5S 1215, a genome-scale metabolic model of Mycobacterium abscessus 5S 1215, version 2.01. It holds 6 reactions and 13 genes.
Reactions are grouped by the subsystem they have in other AGORA2 strains.

- 5-Carboxy-2-oxohept-3-enedioate + H+ -> 2-Hydroxyhepta-2-4-dienedioate + CO2 in the cytoplasm. 5 carboxy 2 oxohept 3 enedioate decarboxylation (EC 4.1.1.68), encoded by HJ84_RS12845.
- 2-Hydroxyhepta-2-4-dienedioate <-> 2-Oxohept-3-ene-1,7-dioate in the cytoplasm. 2-hydroxyhepta-2,4-diene-1,7-dioate isomerase (EC 4.1.1.68), encoded by HJ84_RS12845.
- L-Arogenate + NAD+ <-> CO2 + NADH + L-tyrosine in the cytoplasm. Arogenate dehydrogenase (NAD+) (EC 1.3.1.43), encoded by 1001734.3.4460_22.peg.
- L-Arogenate + NADP+ <-> CO2 + NADPH + L-tyrosine in the cytoplasm. Arogenate dehydrogenase (NADP+) (EC 1.3.1.78), encoded by HJ84_RS03690.
- 2-Oxoglutarate + L-tyrosine <-> 3-(4-hydroxyphenyl)pyruvate + L-glutamate in the cytoplasm. Tyrosine Transaminase (EC 2.6.1.1, 2.6.1.5, 2.6.1.57, 2.6.1.9), encoded by 1001734.3.2650_21.peg or 1001734.3.2909_21.peg or 1001734.3.3650_21.peg or 1001734.3.4415_21.peg or 1001734.3.4440_17.peg or 1001734.3.4512_20.peg or 1001734.3.5121_21.peg or 1001734.3.5146_21.peg or 1001734.3.761_17.peg.
- H2O + O2 + Tyramine -> (4-hydroxyphenyl)acetaldehyde + Hydrogen peroxide + Ammonium in the cytoplasm. Tyramine:Oxygen Oxidoreductase (Deaminating) (Flavin-Containing) (Cytosol) (EC 1.4.3.21, 1.4.3.4, 1.4.9.2, 1.4.99.4), encoded by HJ84_RS08120.

Genes: HJ84_RS12845, 1001734.3.4460_22.peg, HJ84_RS03690, HJ84_RS08120, 1001734.3.2650_21.peg, 1001734.3.2909_21.peg, 1001734.3.3650_21.peg, 1001734.3.4415_21.peg, 1001734.3.4440_17.peg, 1001734.3.4512_20.peg, 1001734.3.5121_21.peg, 1001734.3.5146_21.peg, 1001734.3.761_17.peg